SRR9205716.asm1 (Gibbons-Lab/2021_microbiome_course_data): Central Metabolism
Organism: an organism or community that the file does not name
8 reactions and 10 genes.
The model file names no subsystems; reactions are grouped by the subsystem or pathway that their identifiers have in BiGG, VMH, KEGG or MetaCyc, so a group may be only a fragment of its pathway.

reaction | equation | compartment | EC | gene rule | PMID
1,3-propanediol dehydrogenase | 3-Hydroxypropanal + H+ + NADH <-> 1,3-Propanediol + NAD+ | cytosol | 1.1.1.202 | k141_99_31 | -
Glycerol-3-phosphate dehydrogenase (FAD) | FAD + Glycerol 3-phosphate <-> Dihydroxyacetone phosphate + FADH2 | cytosol | 1.1.5.3, 1.1.99.5 | k141_99_133 | -
Isobutyryl-CoA mutase | Butanoyl-CoA <-> Isobutyryl-CoA | cytosol | 5.4.99.13 | k141_37_166 | -
Inositol 2-dehydrogenase | Myo-Inositol + NAD+ -> 2-Inosose + H+ + NADH | cytosol | 1.1.1.18 | k141_13_203 | -
3-oxoacid CoA-transferase (Succinyl-CoA: acetoacetate) | Acetoacetate + Succinyl-CoA <-> Acetoacetyl-CoA + Succinate | cytosol | 2.8.3.5 | k141_35_94 | -
Fumarate reductase / succinate dehydrogenase (irreversible) (periplasmic, membrane potential dissipating) | 2 H+ [periplasm] + Menaquinone 8 [cytosol] + Succinate [cytosol] -> Fumarate [cytosol] + 2 H+ [cytosol] + Menaquinol 8 [cytosol] | several | - | k141_36_24 or (k141_13_289 and k141_13_290 and k141_13_291) | -
Pyruvate,phosphate dikinase. | ATP + Phosphate + Pyruvate -> AMP + H+ + Phosphoenolpyruvate + Diphosphate | cytosol | 2.7.9.1 | k141_79_255 | -
Vinylacetyl-CoA Delta-isomerase | Vinylacetyl-CoA <-> Crotonoyl-CoA | cytosol | 5.3.3.3 | - | -

Genes: k141_99_31, k141_36_24, k141_13_289, k141_13_290, k141_13_291, k141_99_133, k141_37_166, k141_13_203, k141_35_94, k141_79_255